bin25.mdl (vicru93/Community-scale-metabolic-modelling-in-AD): Pentose and glucuronate interconversions
Organism: an organism or community that the file does not name
5 reactions and 13 genes.
The model file names no subsystems; reactions are grouped by the subsystem or pathway that their identifiers have in BiGG, VMH, KEGG or MetaCyc, so a group may be only a fragment of its pathway.

reaction | equation | compartment | EC | gene rule | PMID
5-Dehydro-4-deoxy-D-glucuronate ketol-isomerase | 5-Dehydro-4-deoxy-D-glucuronate ⇌ 2,5-Diketo-3-deoxy-D-gluconate | cytosol | 5.3.1.17 | bin25_IDBA_re-assembly_contigs.fa_assembly.RAST.CDS.2031 and bin25_IDBA_re-assembly_contigs.fa_assembly.RAST.CDS.2031_mRNA | -
2-Dehydro-3-deoxy-D-gluconate:NAD+ 5-oxidoreductase | NAD + 2-keto-3-deoxygluconate ⇌ NADH + H+ + 2,5-Diketo-3-deoxy-D-gluconate | cytosol | 1.1.1.125, 1.1.1.127 | bin25_IDBA_re-assembly_contigs.fa_assembly.RAST.CDS.2030 | -
UTP:alpha-D-glucose-1-phosphate uridylyltransferase | UTP + Glucose-1-phosphate → PPi + UDP-glucose | cytosol | 2.7.7.9 | bin25_IDBA_re-assembly_contigs.fa_assembly.RAST.CDS.806_mRNA and bin25_IDBA_re-assembly_contigs.fa_assembly.RAST.CDS.806 | -
UDP-glucose:NAD+ 6-oxidoreductase | H2O + 2 NAD + UDP-glucose ⇌ 2 NADH + 3 H+ + UDPglucuronate | cytosol | 1.1.1.22 | bin25_IDBA_re-assembly_contigs.fa_assembly.RAST.CDS.1713 and bin25_IDBA_re-assembly_contigs.fa_assembly.RAST.CDS.1713_mRNA | -
L-Arabitol:NADP+ 1-oxidoreductase | NADP + L-Lyxitol ⇌ NADPH + H+ + L-Arabinose | cytosol | 1.1.1.21 | bin25_IDBA_re-assembly_contigs.fa_assembly.RAST.CDS.1150 and bin25_IDBA_re-assembly_contigs.fa_assembly.RAST.CDS.372 and bin25_IDBA_re-assembly_contigs.fa_assembly.RAST.CDS.708_mRNA and bin25_IDBA_re-assembly_contigs.fa_assembly.RAST.CDS.372_mRNA and bin25_IDBA_re-assembly_contigs.fa_assembly.RAST.CDS.1150_mRNA and bin25_IDBA_re-assembly_contigs.fa_assembly.RAST.CDS.708 | -